One subsystem of Latilactobacillus_curvatus_ELA214059__testmultiplegenomes.RAST.fbamodel (TheMEMOLab/SalmonMicrobialGenomeAtlas_SMGA), a genome-scale metabolic model of Latilactobacillus curvatus: 8 reactions and 6 genes.
The model file names no subsystems; reactions are grouped by the subsystem or pathway that their identifiers have in BiGG, VMH, KEGG or MetaCyc, so a group may be only a fragment of its pathway.

1. UDP N acetylmuramoyl L alanyl D glutamate L lysine gamma ligase ADP forming, EC 6.3.2.7
   ATP + L-Lysine + UDP-N-acetylmuramoyl-L-alanyl-D-glutamate => ADP + Phosphate + H+ + UDP-N-acetylmuramoyl-L-alanyl-D-glutamyl-L-lysine  (cytosol_0)
   Genes: Latilactobacillus_curvatus_ELA214059__testmultiplegenomes.RAST.CDS.116

2. UDP-N-acetylmuramoyl-L-alanyl-D-glutamyl-L-lysine:alanyl-D-alanine, EC 6.3.2.10
   ATP + Ala-Ala + UDP-N-acetylmuramoyl-L-alanyl-gamma-D-glutamyl-L-lysine => ADP + Phosphate + H+ + UDPMurAc(oyl-L-Ala-D-gamma-Glu-L-Lys-D-Ala-D-Ala)  (cytosol_0)
   Genes: Latilactobacillus_curvatus_ELA214059__testmultiplegenomes.RAST.CDS.275

3. UDPMurAcoyl L Ala D gamma Glu L Lys D Ala D Ala undecaprenyl phosphate phospho N acetylmuramoyl pentapeptide transferase, EC 2.7.8.13
   Undecaprenylphosphate + UDPMurAc(oyl-L-Ala-D-gamma-Glu-L-Lys-D-Ala-D-Ala) <=> UMP + MurAc(oyl-L-Ala-D-gamma-Glu-L-Lys-D-Ala-D-Ala)-diphospho- undecaprenol  (cytosol_0)
   Genes: Latilactobacillus_curvatus_ELA214059__testmultiplegenomes.RAST.CDS.1514

4. UDP N acetylmuramoyl L alanyl gamma D glutamyl meso 2 6 diaminopimeloyl D alanyl D alanine undecaprenyl phosphate phospho N acetylmuramoyl pentapeptide transferase, EC 2.7.8.13
   Undecaprenylphosphate + UDP-N-acetylmuramoyl-L-alanyl-D-glutamyl-6-carboxy-L-lysyl-D-alanyl- D-alanine <=> UMP + Undecaprenyl-diphospho-N-acetylmuramoyl-L-alanyl-D-glutamyl-meso-2-6-diaminopimeloyl-D-alanyl-D-alanine  (cytosol_0)
   Genes: Latilactobacillus_curvatus_ELA214059__testmultiplegenomes.RAST.CDS.1514

5. UDP N acetyl D glucosamine undecaprenyl diphospho N acetylmuramoyl L alanyl gamma D glutamyl meso 2 6 diaminopimeloyl D alanyl D alanine 4 beta N acetylglucosaminlytransferase, EC 2.4.1.227
   UDP-N-acetylglucosamine + Undecaprenyl-diphospho-N-acetylmuramoyl-L-alanyl-D-glutamyl-meso-2-6-diaminopimeloyl-D-alanyl-D-alanine <=> UDP + Undecaprenyl-diphospho-N-acetylmuramoyl--N-acetylglucosamine-L-ala-D-glu-meso-2-6-diaminopimeloyl-D-ala-D-ala  (cytosol_0)
   Genes: Latilactobacillus_curvatus_ELA214059__testmultiplegenomes.RAST.CDS.1512

6. UDP N acetyl D glucosamine N acetyl alpha D muramyloyl L Ala gamma D Glu L Lys D Ala D Ala diphosphoundecaprenol 4 beta N acetylglucosaminlytransferase, EC 2.4.1.227
   UDP-N-acetylglucosamine + MurAc(oyl-L-Ala-D-gamma-Glu-L-Lys-D-Ala-D-Ala)-diphospho- undecaprenol <=> UDP + Undecaprenyl-diphospho-N-acetylmuramoyl-(N-acetylglucosamine)-L-alanyl-gamma-D-glutamyl-L-lysyl-D-alanyl-D-alanine  (cytosol_0)
   Genes: Latilactobacillus_curvatus_ELA214059__testmultiplegenomes.RAST.CDS.1512

7. Undecaprenyl diphospho N acetylmuramoyl N acetylglucosamine L alanyl gamma D glutamyl L lysyl D alanyl D alanine ammonia ligase ADP forming, EC 6.3.5.-
   ATP + NH3 + Undecaprenyl-diphospho-N-acetylmuramoyl-(N-acetylglucosamine)-L-alanyl-gamma-D-glutamyl-L-lysyl-D-alanyl-D-alanine => ADP + Phosphate + H+ + Undecaprenyl-diphospho-N-acetylmuramoyl-(N-acetylglucosamine)-L-alanyl-D-isoglutaminyl-L-lysyl-D-alanyl-D-alanine  (cytosol_0)
   Genes: Latilactobacillus_curvatus_ELA214059__testmultiplegenomes.RAST.CDS.427

8. Undecaprenyl-diphosphate phosphohydrolase, EC 3.6.1.27
   H2O + Bactoprenyl diphosphate => Phosphate + 2 H+ + Undecaprenylphosphate  (cytosol_0)
   Genes: Latilactobacillus_curvatus_ELA214059__testmultiplegenomes.RAST.CDS.619

Subsystem: Peptidoglycan biosynthesis